CoA synthesis in Escherichia coli KTE107
Subsystem of AGORA2 Escherichia coli KTE107, a genome-scale metabolic model of Escherichia coli KTE107, version 2.01. It holds 13 reactions and 11 genes.

1. ATP:Pantothenate 4-Phosphotransferase (r0578), EC 2.7.1.33
   ATP + pantetheine <-> ADP + H+ + Pantetheine 4-phosphate  (cytosol)
   Genes: 1182703.3.4781_7.peg
   MetaNetX MNXR5843

2. Phosphopantetheine Adenylyltransferase (Ec 2.7.7.3) (PTPAT)
   ATP + H+ + Pantetheine 4-phosphate -> Dephospho-CoA + Diphosphate  (cytosol)
   Genes: 1182703.3.4437_15.peg
   MetaNetX MNXR4514

3. Dephospho Coenzyme A Kinase (DPCOAK), EC 2.7.1.24
   ATP + Dephospho-CoA -> ADP + CoA + H+  (cytosol)
   Genes: 1182703.3.487_12.peg
   Rhea 18248; KEGG R00130; MetaNetX MNXR97762

4. 2 dehydropantoate formaldehyde lyase 3 methyl 2 oxobutanoate forming (2DHPL)
   2-Dehydropantoate <-> 3-methyl-2-oxobutanoate + formaldehyde  (cytosol)
   Genes: A1WS_RS01140
   MetaNetX MNXR7147

5. 3-methyl-2-oxobutanoate hydroxymethyltransferase (MOHMT), EC 2.1.2.11
   3-methyl-2-oxobutanoate + H2O + 5,10-Methylenetetrahydrofolate -> 2-Dehydropantoate + 5,6,7,8-Tetrahydrofolate  (cytosol)
   Genes: 1182703.3.539.peg
   MetaNetX MNXR3626

6. 2-dehydropantoate 2-reductase (DPR), EC 1.1.1.169
   2-Dehydropantoate + H+ + NADPH -> NADP+ + (R)-Pantoate  (cytosol)
   Genes: 1182703.3.938.peg

7. pantothenate synthase (PANTS), EC 6.3.2.1
   beta-alanine + ATP + (R)-Pantoate -> AMP + H+ + (R)-Pantothenate + Diphosphate  (cytosol)
   Genes: 1182703.3.538.peg
   MetaNetX MNXR4088

8. Pantothenate Kinase (PNTK), EC 2.7.1.33
   ATP + (R)-Pantothenate -> D-4-Phosphopantothenate + ADP + H+  (cytosol)
   Genes: 1182703.3.4781_7.peg
   Rhea 16376; KEGG R03018; MetaNetX MNXR103050

9. Phosphopantothenate-Cysteine Ligase (PPNCL3), EC 6.3.2.-, 6.3.2.5
   D-4-Phosphopantothenate + ATP + L-cysteine -> N-((R)-4-Phosphopantothenoyl)-L-cysteine + AMP + H+ + Diphosphate  (cytosol)
   Genes: A1WS_RS02935
   Rhea 25159; KEGG R04230; MetaNetX MNXR103120

10. Phosphopantothenoylcysteine Decarboxylase (PPCDC), EC 4.1.1.36
   N-((R)-4-Phosphopantothenoyl)-L-cysteine + H+ -> CO2 + Pantetheine 4-phosphate  (cytosol)
   Genes: 1182703.3.4442.peg
   Rhea 16796; KEGG R03269; MetaNetX MNXR103098

11. (R)-4-Phosphopantothenate:L-Cysteine Ligase Ec:6.3.2.5 (r0671)
   D-4-Phosphopantothenate + CTP + L-cysteine -> N-((R)-4-Phosphopantothenoyl)-L-cysteine + CMP + H+ + Diphosphate  (cytosol)
   Genes: 1182703.3.4442.peg
   MetaNetX MNXR4400

12. acyl-carrier protein synthase (ACPS1), EC 2.7.8.7
   apoprotein + CoA -> acyl carrier protein + H+ + adenosine 3,5-bismonophosphate(4-)  (cytosol)
   Genes: A1WS_RS08455
   MetaNetX MNXR81542

13. [acyl-carrier-protein] phosphodiesterase (ACPpds), EC 3.1.4.14
   acyl carrier protein + H2O -> apoprotein + H+ + Pantetheine 4-phosphate  (cytosol)
   Genes: A1WS_RS19460
   MetaNetX MNXR81549